blankName (saracardoso/Metabolic_Models): Folate metabolism
Organism: Homo sapiens
62 reactions and 18 genes.

1. MAR03925, EC 1.5.1.34
   dihydrobiopterin + H+ + NADH <-> NAD+ + tetrahydrobiopterin  (cytosol)
   Genes: QDPR
   Evidence: PMID 7317032

2. MAR04654, EC 1.5.1.3
   folate + NADH <-> dihydrofolate + NAD+  (cytosol)
   Genes: DHFR2 or DHFR
   Evidence: PMID 15153070, 1631094, 6882460

3. MAR04332, EC 1.5.1.3
   dihydrofolate + H+ + NADH <-> NAD+ + THF  (cytosol)
   Genes: DHFR2 or DHFR
   Evidence: PMID 15153070, 1631094, 6882460

4. MAR03972
   formaldehyde + THF -> 5,10-methylene-THF + H2O  (cytosol) Closed in the default model.

5. MAR04442, EC 1.5.1.5
   5,10-methenyl-THF + NADPH <-> 5,10-methylene-THF + NADP+  (cytosol)
   Genes: MTHFD1
   Evidence: PMID 12937168, 14597174, 15033905, 16171773, 23838, 3053686, 8218174

6. MAR04446, EC 1.5.1.20
   5,10-methylene-THF + 2 H+ + NADPH -> 5-methyl-THF + NADP+  (cytosol)
   Genes: MTHFR
   Evidence: PMID 7920641

7. MAR04448, EC 1.5.1.20
   5,10-methylene-THF + 2 H+ + NADH -> 5-methyl-THF + NAD+  (cytosol)
   Genes: MTHFR
   Evidence: PMID 1119805, 2383427

8. MAR08144, EC 1.5.1.5
   5,10-methenyl-THF + NADH <-> 5,10-methylene-THF + NAD+  (cytosol)
   Genes: MTHFD1

9. MAR04333, EC 1.5.1.3
   dihydrofolate + H+ + NADPH <-> NADP+ + THF  (cytosol)
   Genes: DHFR2 or DHFR
   Evidence: PMID 15153070, 16171773, 1631094, 6882460, 962851

10. MAR04338, EC 3.5.4.9, 6.3.4.3
   ATP + formate + THF -> 10-formyl-THF + ADP + Pi  (cytosol)
   Genes: MTHFD1
   Evidence: PMID 12024029, 16171773, 3053686

11. MAR04336, EC 1.5.1.6
   10-formyl-THF + H2O + NADP+ -> CO2 + H+ + NADPH + THF  (cytosol)
   Genes: ALDH1L2 or ALDH1L1
   Evidence: PMID 10204077, 12065246, 2733692, 3196754 Closed in the default model.

12. MAR08108, EC 6.3.2.17
   4 ATP + 4 glutamate + THF -> 4 ADP + 4 H+ + pentaglutamyl-folate(THF) + 4 Pi  (cytosol)
   Genes: FPGS

13. MAR08109, EC 6.3.2.17
   ATP + glutamate + pentaglutamyl-folate(THF) -> ADP + H+ + hexaglutamyl-folate(THF) + Pi  (cytosol)
   Genes: FPGS

14. MAR08110, EC 6.3.2.17
   ATP + glutamate + hexaglutamyl-folate(THF) -> ADP + H+ + heptaglutamyl-folate(THF) + Pi  (cytosol)
   Genes: FPGS

15. MAR04503, EC 3.5.4.9
   10-formyl-THF + H+ <-> 5,10-methenyl-THF + H2O  (cytosol)
   Genes: MTHFD1
   Evidence: PMID 12937168, 16171773, 3053686

16. MAR03929, EC 4.3.1.4
   5,10-methenyl-THF + NH3 -> 5-formiminotetrahydrofolate + H+  (cytosol)
   Genes: FTCD
   Evidence: PMID 10673422, 10773664, 14697341, 15272307, 7050870 Closed in the default model.

17. MAR07908, EC 6.3.2.17
   10-formyl-THF + 4 ATP + 4 glutamate -> 10-formyl-THF-glu(5) + 4 ADP + 4 H+ + 4 Pi  (cytosol)
   Genes: FPGS

18. MAR07910, EC 6.3.2.17
   10-formyl-THF-glu(5) + ATP + glutamate -> 10-formyl-THF-glu(6) + ADP + H+ + Pi  (cytosol)
   Genes: FPGS

19. MAR07912, EC 6.3.2.17
   10-formyl-THF-glu(6) + ATP + glutamate -> 10-formyl-THF-glu(7) + ADP + H+ + Pi  (cytosol)
   Genes: FPGS

20. MAR04655, EC 1.5.1.3
   folate + NADPH <-> dihydrofolate + NADP+  (cytosol)
   Genes: DHFR2 or DHFR
   Evidence: PMID 15153070, 16171773, 1631094, 4396284, 6882460, 962851

21. MAR08105, EC 6.3.2.17
   4 ATP + dihydrofolate + 4 glutamate -> 4 ADP + 4 H+ + pentaglutamyl-folate(DHF) + 4 Pi  (cytosol)
   Genes: FPGS

22. MAR08106, EC 6.3.2.17
   ATP + glutamate + pentaglutamyl-folate(DHF) -> ADP + H+ + hexaglutamyl-folate(DHF) + Pi  (cytosol)
   Genes: FPGS

23. MAR08107, EC 6.3.2.17
   ATP + glutamate + hexaglutamyl-folate(DHF) -> ADP + H+ + heptaglutamyl-folate(DHF) + Pi  (cytosol)
   Genes: FPGS

24. MAR04656, EC 1.5.1.3
   folate + NADPH -> dihydrofolate + NADP+  (mitochondria)
   Genes: DHFR2 or DHFR
   Evidence: PMID 15153070, 16171773, 1631094, 4396284, 6882460, 962851

25. MAR04335, EC 1.5.1.3
   dihydrofolate + H+ + NADPH <-> NADP+ + THF  (mitochondria)
   Genes: DHFR2 or DHFR
   Evidence: PMID 15153070, 16171773, 1631094, 6882460, 962851

26. MAR03923, EC 1.8.1.4, 2.1.2.10
   glycine + NAD+ + THF -> 5,10-methylene-THF + CO2 + H+ + NADH + NH3  (mitochondria)
   Genes: DLD and GCSH and AMT and GLDC
   Evidence: PMID 7916605

27. MAR04440, EC 1.5.1.15
   5,10-methenyl-THF + NADH <-> 5,10-methylene-THF + NAD+  (mitochondria)
   Genes: MTHFD2 or MTHFD2L
   Evidence: PMID 12024029, 1392622, 16171773, 3258307, 8218174

28. MAR04444, EC 1.5.1.5
   5,10-methenyl-THF + NADPH <-> 5,10-methylene-THF + NADP+  (mitochondria)
   Genes: MTHFD2 or MTHFD1 or MTHFD1L
   Evidence: PMID 12937168, 14597174, 15033905, 16171773, 23838, 3053686, 8218174

29. MAR04340, EC 3.5.4.9, 6.3.4.3
   ATP + formate + THF -> 10-formyl-THF + ADP + Pi  (mitochondria)
   Genes: MTHFD2 or MTHFD1L or MTHFD2L
   Evidence: PMID 12024029, 16171773, 3053686

30. MAR04505, EC 3.5.4.9
   10-formyl-THF + H+ <-> 5,10-methenyl-THF + H2O  (mitochondria)
   Genes: MTHFD2 or MTHFD1L or MTHFD2L
   Evidence: PMID 12937168, 16171773, 3053686

31. MAR04665, EC 2.1.2.10
   5,10-methenyl-THF + H2O -> 5-formyl-THF + H+  (mitochondria)
   Genes: DLD and GCSH and AMT and GLDC
   Evidence: PMID 7916605

32. MAR04666, EC 6.3.3.2
   5-formyl-THF + ATP -> 5,10-methenyl-THF + ADP + Pi  (mitochondria)
   Genes: MTHFS
   Evidence: PMID 12207015, 12764149, 8522195

33. MAR07909, EC 6.3.2.17
   10-formyl-THF + 4 ATP + 4 glutamate -> 10-formyl-THF-glu(5) + 4 ADP + 4 H+ + 4 Pi  (mitochondria)
   Genes: FPGS

34. MAR07911, EC 6.3.2.17
   10-formyl-THF-glu(5) + ATP + glutamate -> 10-formyl-THF-glu(6) + ADP + H+ + Pi  (mitochondria)
   Genes: FPGS

35. MAR07913, EC 6.3.2.17
   10-formyl-THF-glu(6) + ATP + glutamate -> 10-formyl-THF-glu(7) + ADP + H+ + Pi  (mitochondria)
   Genes: FPGS

36. MAR08115, EC 6.3.2.17
   4 ATP + 4 glutamate + THF -> 4 ADP + 4 H+ + pentaglutamyl-folate(THF) + 4 Pi  (mitochondria)
   Genes: FPGS

37. MAR08116, EC 6.3.2.17
   ATP + glutamate + pentaglutamyl-folate(THF) -> ADP + H+ + hexaglutamyl-folate(THF) + Pi  (mitochondria)
   Genes: FPGS

38. MAR08117, EC 6.3.2.17
   ATP + glutamate + hexaglutamyl-folate(THF) -> ADP + H+ + heptaglutamyl-folate(THF) + Pi  (mitochondria)
   Genes: FPGS

39. MAR08112, EC 6.3.2.17
   4 ATP + dihydrofolate + 4 glutamate -> 4 ADP + 4 H+ + pentaglutamyl-folate(DHF) + 4 Pi  (mitochondria)
   Genes: FPGS

40. MAR08113, EC 6.3.2.17
   ATP + glutamate + pentaglutamyl-folate(DHF) -> ADP + H+ + hexaglutamyl-folate(DHF) + Pi  (mitochondria)
   Genes: FPGS

41. MAR08114, EC 6.3.2.17
   ATP + glutamate + hexaglutamyl-folate(DHF) -> ADP + H+ + heptaglutamyl-folate(DHF) + Pi  (mitochondria)
   Genes: FPGS

42. MAR09726, EC 2.1.2.5
   5-formyl-THF + glutamate -> H+ + THF + N-formyl-L-glutamate  (cytosol)
   Genes: FTCD Closed in the default model.

43. MAR07922, EC 3.4.19.9
   10-formyl-THF-glu(7) + H2O -> 10-formyl-THF-glu(6) + glutamate  (extracellular)
   Genes: GGH

44. MAR07921, EC 3.4.19.9
   10-formyl-THF-glu(6) + H2O -> 10-formyl-THF-glu(5) + glutamate  (extracellular)
   Genes: GGH

45. MAR07920, EC 3.4.19.9
   10-formyl-THF-glu(5) + 4 H2O -> 10-formyl-THF + 4 glutamate  (extracellular)
   Genes: GGH

46. MAR07925, EC 3.4.19.9
   10-formyl-THF-glu(7) + H2O -> 10-formyl-THF-glu(6) + glutamate  (lysosome)
   Genes: GGH

47. MAR07919, EC 3.4.19.9
   10-formyl-THF-glu(6) + H2O -> 10-formyl-THF-glu(5) + glutamate  (lysosome)
   Genes: GGH

48. MAR07916, EC 3.4.19.9
   10-formyl-THF-glu(5) + 4 H2O -> 10-formyl-THF + 4 glutamate  (lysosome)
   Genes: GGH

49. MAR08139, EC 3.4.19.9
   H2O + heptaglutamyl-folate(DHF) -> glutamate + hexaglutamyl-folate(DHF)  (extracellular)
   Genes: GGH

50. MAR08135, EC 3.4.19.9
   H2O + hexaglutamyl-folate(DHF) -> glutamate + pentaglutamyl-folate(DHF)  (extracellular)
   Genes: GGH

51. MAR08129, EC 3.4.19.9
   4 H2O + pentaglutamyl-folate(DHF) -> dihydrofolate + 4 glutamate  (extracellular)
   Genes: GGH

52. MAR08140, EC 3.4.19.9
   H2O + heptaglutamyl-folate(DHF) -> glutamate + hexaglutamyl-folate(DHF)  (lysosome)
   Genes: GGH

53. MAR08136, EC 3.4.19.9
   H2O + hexaglutamyl-folate(DHF) -> glutamate + pentaglutamyl-folate(DHF)  (lysosome)
   Genes: GGH

54. MAR08130, EC 3.4.19.9
   4 H2O + pentaglutamyl-folate(DHF) -> dihydrofolate + 4 glutamate  (lysosome)
   Genes: GGH

55. MAR08141, EC 3.4.19.9
   H2O + heptaglutamyl-folate(THF) -> glutamate + hexaglutamyl-folate(THF)  (extracellular)
   Genes: GGH

56. MAR08137, EC 3.4.19.9
   H2O + hexaglutamyl-folate(THF) -> glutamate + pentaglutamyl-folate(THF)  (extracellular)
   Genes: GGH

57. MAR08132, EC 3.4.19.9
   4 H2O + pentaglutamyl-folate(THF) -> 4 glutamate + THF  (extracellular)
   Genes: GGH

58. MAR08142, EC 3.4.19.9
   H2O + heptaglutamyl-folate(THF) -> glutamate + hexaglutamyl-folate(THF)  (lysosome)
   Genes: GGH

59. MAR08138, EC 3.4.19.9
   H2O + hexaglutamyl-folate(THF) -> glutamate + pentaglutamyl-folate(THF)  (lysosome)
   Genes: GGH

60. MAR08133, EC 3.4.19.9
   4 H2O + pentaglutamyl-folate(THF) -> 4 glutamate + THF  (lysosome)
   Genes: GGH

61. MAR08143, EC 6.3.3.2
   5-formyl-THF + ATP -> 5,10-methenyl-THF + ADP + Pi  (cytosol)
   Genes: MTHFS

62. MAR08758, EC 1.5.1.6
   formate + NAD+ -> CO2 + NADH  (cytosol)
   Genes: ALDH1L2 or ALDH1L1 Closed in the default model.